De Novo Triacylglycerol Biosynthesis TG(8:0/i-13:0/20:0) (SMP0037555, PW038458)

Organism: Homo sapiens
Category: Metabolic

Summary:
A triglyceride (TG, triacylglycerol, TAG, or triacylglyceride) is an ester derived from glycerol and three fatty acids. Triglycerides are the main constituents of body fat in humans and other animals, as well as vegetable fat. They are also present in the blood to enable the bidirectional transference of adipose fat and blood glucose from the liver, and are a major component of human skin oils. (Wikipedia) De novo biosynthesis of triglycerides is also known as the phosphatidic acid pathway, and it is mainly associated with the liver and adipose tissue. All membrane-localized enzymes are coloured dark green in the image. First, dihydroxyacetone phosphate (or glycerone phosphate) from glycolysis is used by the cytosolic enzyme glycerol-3-phosphate dehydrogenase [NAD(+)] to synthesize sn-glycerol 3-phosphate. Second, the mitochondrial outer membrane enzyme glycerol-3-phosphate acyltransferase esterifies an acyl-group to the sn-1 position of sn-glycerol 3-phosphate to form 1-acyl-sn-glycerol 3-phosphate (lysophosphatidic acid or LPA). The next three steps are localized to the endoplasmic reticulum membrane. The enzyme 1-acyl-sn-glycerol-3-phosphate acyltransferase converts LPA into phosphatidic acid (1,2-diacyl-sn-glycerol 3-phosphate) by esterifying an acyl-group to the sn-2 position of the glycerol backbone. Next, magnesium-dependent phosphatidate phosphatase catalyzes the conversion of phosphatidic acid into diacylglycerol. Last, the enzyme diacylglycerol O-acyltransferase synthesizes triacylglycerol from diacylglycerol and a fatty acyl-CoA.

Reactions and transport:
1. NADH + Dihydroxyacetone phosphate + Hydrogen Ion => NAD + Glycerol 3-phosphate; catalysed by Glycerol-3-phosphate dehydrogenase [NAD(+)], cytoplasmic (GPD1)
2. Octanoyl-CoA + Glycerol 3-phosphate => Coenzyme A + LPA(8:0/0:0); catalysed by Glycerol-3-phosphate acyltransferase 1, mitochondrial (GPAM)
3. LPA(8:0/0:0) + Isotridecanoyl-CoA => Coenzyme A + PA(8:0/i-13:0); catalysed by 1-acyl-sn-glycerol-3-phosphate acyltransferase alpha (AGPAT1)
4. Water + PA(8:0/i-13:0) => DG(8:0/i-13:0/0:0) + Phosphate; catalysed by Phosphatidate phosphatase LPIN1 (LPIN1)
5. Eicosanoyl-CoA + DG(8:0/i-13:0/0:0) => Coenzyme A + TG(8:0/i-13:0/20:0); catalysed by Diacylglycerol O-acyltransferase 1 (DGAT1)

Linked pathways:
Glycolysis via Dihydroxyacetone phosphate

Proteins:
Glycerol-3-phosphate acyltransferase 1, mitochondrial (GPAM, Q9HCL2); Glycerol-3-phosphate dehydrogenase [NAD(+)], cytoplasmic (GPD1, P21695); 1-acyl-sn-glycerol-3-phosphate acyltransferase alpha (AGPAT1, Q99943); Diacylglycerol O-acyltransferase 1 (DGAT1, O75907); Phosphatidate phosphatase LPIN1 (LPIN1, Q14693)

Metabolites:
Coenzyme A; DG(8:0/i-13:0/0:0); Dihydroxyacetone phosphate; Eicosanoyl-CoA; Glycerol 3-phosphate; Hydrogen Ion; Isotridecanoyl-CoA; LPA(8:0/0:0); NAD; NADH; Octanoyl-CoA; PA(8:0/i-13:0); Phosphate; TG(8:0/i-13:0/20:0); Water

References:
PMID 18238778, PMID 21873652, PMID 16214399, PMID 8944226, PMID 24549054, PMID 7772607, PMID 14702039, PMID 17974005